S. cerevisiae genome-scale model (behzadk/ParaGEM): Tyrosine, Tryptophan, and Phenylalanine Metabolism
Organism: Saccharomyces cerevisiae S288C
5 reactions and 6 genes.

1. N-formyl-L-kynurenine amidohydrolase
   N-formyl-L-kynurenine <-> L-kynurenine_C10H12N2O3 + formate_CH2O2  (cytoplasm)
   Genes: BNA7

2. N-Formyl-L-kynurenine amidohydrolase
   L-formylkynurenine_C11H12N2O4 <-> L-kynurenine_C10H12N2O3 + formate_CH2O2  (cytoplasm)
   Genes: BNA3

3. L-tyrosine N-formyltransferase
   10-formyltetrahydrofolate_C20H23N7O7 + L-tyrosine_C9H11NO3 -> 5,6,7,8-Tetrahydrofolate_C19H23N7O6 + N-Formyl-L-tyrosine_C10H11NO4  (cytoplasm)
   Genes: DIT1

4. N-formyltyrosine oxidase
   2 N-Formyl-L-tyrosine_C10H11NO4 + NADPH_C21H30N7O17P3 -> NADP(+)_C21H28N7O17P3 + N,N-bisformyl-dityrosine_C20H20N2O8  (cytoplasm)
   Genes: DIT2 and NCP1

5. Indole-3-pyruvate decarboxylase
   Indolepyruvate_C11H9NO3 <-> CO2_CO2 + Indole-3-acetaldehyde_C10H9NO  (cytoplasm)
   Genes: ARO10